Gut microbiome atlas model msp_0437c: Valine, leucine and isoleucine degradation
Organism: Actinomyces oris (metagenomic species pangenome msp_0437c)
7 reactions.
The model file names no subsystems; reactions are grouped by the subsystem or pathway that their identifiers have in BiGG, VMH, KEGG or MetaCyc, so a group may be only a fragment of its pathway.

- CoA + 2-Methylacetoacetyl-CoA → Acetyl-CoA + Propionyl-CoA in the cytosol. Propanoyl-CoA:acetyl-CoA C-acyltransferase (EC 2.3.1.16), no gene assigned.
- ATP + Propionyl-CoA + H2CO3 → ADP + Phosphate + H+ + D-methylmalonyl-CoA in the cytosol. Propanoyl-CoA:carbon-dioxide ligase (ADP-forming) (EC 6.4.1.3), no gene assigned.
- 2-Oxoglutarate + L-Leucine ⇌ L-Glutamate + 4MOP in the cytosol. L-Leucine:2-oxoglutarate aminotransferase (EC 2.6.1.42, 2.6.1.6, 2.6.1.67), no gene assigned.
- 2-Oxoglutarate + L-Valine ⇌ L-Glutamate + 3-Methyl-2-oxobutanoate in the cytosol. L-Valine:2-oxoglutarate aminotransferase (EC 2.6.1.42, 2.6.1.6), no gene assigned.
- 2-Oxoglutarate + L-Isoleucine ⇌ L-Glutamate + 3MOP in the cytosol. L-Isoleucine:2-oxoglutarate aminotransferase (EC 2.6.1.42), no gene assigned.
- 2-Oxoglutarate + L-3-Amino-isobutyrate ⇌ L-Glutamate + 3-Oxo-2-methylpropanoate in the cytosol. L-3-Amino-isobutanoate:2-oxoglutarate aminotransferase (EC 2.6.1.22), no gene assigned.
- H2O + NAD + 3-Oxo-2-methylpropanoate → NADH + 2 H+ + Methylmalonate in the cytosol. (S)-Methylmalonate semialdehyde:NAD+ oxidoreductase (EC 1.2.1.3), no gene assigned.